P1_D9 (Mvgnu/glyclact): Phenylalanine, tyrosine and tryptophan biosynthesis
Organism: an organism or community that the file does not name
4 reactions.
The model file names no subsystems; reactions are grouped by the subsystem or pathway that their identifiers have in BiGG, VMH, KEGG or MetaCyc, so a group may be only a fragment of its pathway.

- 3-(4-Hydroxyphenyl)pyruvate + H+ <-> 4-Hydroxyphenylacetaldehyde + CO2 in the cytosol. C4HP, no gene assigned.
- Pyrroloquinoline-quinone + Quinate <-> 3-Dehydroquinate + Reduced pyrroloquinoline-quinone in the cytosol. Quinate dehydrogenase  pyrroloquinoline quinone (EC 1.1.5.8, 1.1.99.25), no gene assigned.
- Nicotinamide adenine dinucleotide phosphate + Quinate <-> 3-Dehydroquinate + H+ + Nicotinamide adenine dinucleotide phosphate - reduced in the cytosol. Quinate dehydrogenase  NADP, no gene assigned.
- 3-Dehydroshikimate + H+ + Nicotinamide adenine dinucleotide - reduced -> Nicotinamide adenine dinucleotide + Shikimate in the cytosol. SKDH_1, no gene assigned.